Reactions with no subsystem in Pseudomonas aeruginosa (part 1 of 3)
Subsystem of Pseudomonas_aeruginosa_W16407_SEED_model (liaochen1988/Source_code_for_Pseudomonas_Metabolomics_Paper), a genome-scale metabolic model of Pseudomonas aeruginosa. It holds 425 reactions and 326 genes.

1. N-Acyl-L-aspartate amidohydrolase, EC 3.5.1.15
   H2O + N-Acyl-L-aspartate <-> L-Aspartate + Carboxylic acid  (cytosol_0)
   Genes: fig|287.6633.peg.5740

2. aminopeptidase, EC 3.4.13.18
   H2O + gly-asp-L <-> Glycine + L-Aspartate  (cytosol_0)
   Genes: (fig|287.6633.peg.1848 or fig|287.6633.peg.1429 or fig|287.6633.peg.2545) or fig|287.6633.peg.1247 or fig|287.6633.peg.2107

3. Gly-Phe aminopeptidase, EC 3.4.11.2
   H2O + Gly-Phe <-> Glycine + L-Phenylalanine  (cytosol_0)
   Genes: (fig|287.6633.peg.1429 or fig|287.6633.peg.2545 or fig|287.6633.peg.1848) or fig|287.6633.peg.1247 or fig|287.6633.peg.2107

4. aminopeptidase, EC 3.4.13.18
   H2O + L-alanylglycine <-> Glycine + L-Alanine  (cytosol_0)
   Genes: (fig|287.6633.peg.1848 or fig|287.6633.peg.1429 or fig|287.6633.peg.2545) or fig|287.6633.peg.1247 or fig|287.6633.peg.2107

5. Gly-Try aminopeptidase, EC 3.4.11.2
   H2O + Gly-Tyr <-> Glycine + L-Tyrosine  (cytosol_0)
   Genes: (fig|287.6633.peg.2545 or fig|287.6633.peg.1429 or fig|287.6633.peg.1848) or fig|287.6633.peg.1247 or fig|287.6633.peg.2107

6. aminopeptidase, EC 3.4.13.18
   H2O + Gly-Gln <-> Glycine + L-Glutamine  (cytosol_0)
   Genes: (fig|287.6633.peg.2545 or fig|287.6633.peg.1429 or fig|287.6633.peg.1848) or fig|287.6633.peg.1247 or fig|287.6633.peg.2107

7. Gly-Cys aminopeptidase, EC 3.4.11.2
   H2O + Gly-Cys <-> Glycine + L-Cysteine  (cytosol_0)
   Genes: (fig|287.6633.peg.1848 or fig|287.6633.peg.2545 or fig|287.6633.peg.1429) or fig|287.6633.peg.1247 or fig|287.6633.peg.2107

8. methionyl aminopeptidase
   H2O + gly-glu-L <-> L-Glutamate + Glycine  (cytosol_0)
   Genes: (fig|287.6633.peg.1848 or fig|287.6633.peg.2545 or fig|287.6633.peg.1429) or fig|287.6633.peg.1247 or fig|287.6633.peg.2107

9. 10-Formyltetrahydrofolate:L-glutamate ligase (ADP-forming), EC 6.3.2.12, 6.3.2.17
   ATP + L-Glutamate + 10-Formyltetrahydrofolate -> ADP + Phosphate + H+ + 10-Formyl-THF-L-glutamate  (cytosol_0)
   Genes: fig|287.6633.peg.2079 and fig|287.6633.peg.2079

10. methionyl aminopeptidase
   H2O + ala-L-glu-L <-> L-Glutamate + L-Alanine  (cytosol_0)
   Genes: (fig|287.6633.peg.1848 or fig|287.6633.peg.1429 or fig|287.6633.peg.2545) or fig|287.6633.peg.1247 or fig|287.6633.peg.2107

11. 4-Hydroxy-L-glutamate:2-oxoglutarate aminotransferase, EC 2.6.1.23
   2-Oxoglutarate + 4-Hydroxy-L-glutamate <-> L-Glutamate + 4-Hydroxy-2-oxoglutarate  (cytosol_0)
   Genes: fig|287.6633.peg.286 or fig|287.6633.peg.4757 or fig|287.6633.peg.6368 or fig|287.6633.peg.3450 or fig|287.6633.peg.5801 or fig|287.6633.peg.830

12. gamma glutamyltranspeptidase family protein, EC 2.3.2.2
   L-Glutamate + H+ + L-3-Cyanoalanine -> H2O + CO2 + gamma-Glutamyl-3-aminopropiononitrile  (cytosol_0)
   Genes: fig|287.6633.peg.4260 or fig|287.6633.peg.177 or fig|287.6633.peg.382

13. ATP:L-glutamate 1-phosphotransferase, EC 2.7.2.13
   ATP + L-Glutamate + H+ <-> ADP + L-Glutamyl 1-phosphate  (cytosol_0)
   Genes: fig|287.6633.peg.589

14. GramNegativeBiomass auto biomass
   0.0211193 dGTP + DNA replication + 0.00309647 Fe2+ + 0.00309647 fe3 + 0.00309647 Tetrahydrofolate + 0.246697 L-Arginine + 0.00309647 NADP + 0.00309647 Menaquinone 8 + 0.010648 Stearoylcardiolipin (B. subtilis) + 0.010648 Diisoheptadecanoylphosphatidylethanolamine + 0.219088 L-Glutamine + 0.00309647 Riboflavin + 0.0250106 Peptidoglycan polymer (n subunits) + 35.5403 H2O + 0.0211193 dCTP + 0.0250106 core oligosaccharide lipid A + 0.00309647 Calomide + 0.00309647 Ca2+ + 0.0908319 UTP + 0.00309647 2-Demethylmenaquinone 8 + 0.00309647 5-Methyltetrahydrofolate + 0.00309647 Heme + 0.135407 GTP + 0.127801 L-Methionine + 0.154519 L-Phenylalanine + 0.00309647 Sulfate + 0.00309647 Siroheme + 0.00309647 Mn2+ + 0.0109168 TTP + 0.200831 L-Asparagine + 0.120677 L-Tyrosine + 0.010648 Dianteisoheptadecanoylphosphatidylethanolamine + 0.211073 L-Threonine + 0.00309647 S-Adenosyl-L-methionine + 0.0792636 L-Histidine + 0.00309647 Pyridoxal phosphate + 0.00309647 10-Formyltetrahydrofolate + RNA transcription + 0.0761465 L-Cysteine + 0.179456 L-Serine + 0.285438 L-Lysine + 0.00309647 Cu2+ + 0.00309647 Putrescine + 0.010648 Phosphatidylglycerol dioctadecanoyl + 0.00309647 FAD + 0.241799 L-Isoleucine + 0.0109168 dATP + 0.00309647 CoA + 0.00309647 Co2+ + 0.200831 L-Aspartate + 0.010648 Isoheptadecanoylcardiolipin (B. subtilis) + 0.00309647 Spermidine + 0.00309647 TPP + 40.1102 ATP + 0.427934 L-Alanine + 0.375389 L-Leucine + 0.00309647 GSH + 0.00309647 Zn2+ + 0.00309647 Mg + 0.0250106 Bactoprenyl diphosphate + 0.219088 L-Glutamate + 0.010648 Diisoheptadecanoylphosphatidylglycerol + 0.00309647 Cl- + 0.010648 phosphatidylethanolamine dioctadecanoyl + 0.50987 Glycine + 0.010648 Anteisoheptadecanoylcardiolipin (B. subtilis) + Protein biosynthesis + 0.00309647 K+ + 0.0841036 CTP + 0.352233 L-Valine + 0.00309647 Ubiquinone-8 + 0.010648 Dianteisoheptadecanoylphosphatidylglycerol + 0.00309647 ACP + 0.00309647 NAD + 0.0472019 L-Tryptophan + 0.184355 L-Proline -> 0.00309647 Dimethylbenzimidazole + 0.00309647 Cobinamide + 39.9969 Phosphate + 40 ADP + 40 H+ + 0.48459 PPi + Biomass + 0.00309647 apo-ACP + 0.0250106 Peptidoglycan polymer (n-1 subunits)  (cytosol_0)

15. Peptidoglycan subunit synthesis
   Undecaprenyl-diphospho-N-acetylmuramoyl--N-acetylglucosamine-L-ala-D-glu-meso-2-6-diaminopimeloyl-D-ala-D-ala + Peptidoglycan polymer (n-1 subunits) <-> Bactoprenyl diphosphate + Peptidoglycan polymer (n subunits)  (cytosol_0)
   Genes: fig|287.6633.peg.5875 or fig|287.6633.peg.5510

16. methionyl aminopeptidase
   H2O + ala-L-Thr-L <-> L-Alanine + L-Threonine  (cytosol_0)
   Genes: (fig|287.6633.peg.1848 or fig|287.6633.peg.2545 or fig|287.6633.peg.1429) or fig|287.6633.peg.1247 or fig|287.6633.peg.2107

17. aminopeptidase, EC 3.4.13.18
   H2O + Ala-Gln <-> L-Alanine + L-Glutamine  (cytosol_0)
   Genes: (fig|287.6633.peg.1848 or fig|287.6633.peg.1429 or fig|287.6633.peg.2545) or fig|287.6633.peg.1247 or fig|287.6633.peg.2107

18. aminopeptidase, EC 3.4.13.18
   H2O + ala-L-asp-L <-> L-Alanine + L-Aspartate  (cytosol_0)
   Genes: (fig|287.6633.peg.1429 or fig|287.6633.peg.2545 or fig|287.6633.peg.1848) or fig|287.6633.peg.1247 or fig|287.6633.peg.2107

19. aminopeptidase, EC 3.4.13.18
   H2O + Ala-His <-> L-Alanine + L-Histidine  (cytosol_0)
   Genes: (fig|287.6633.peg.2545 or fig|287.6633.peg.1429 or fig|287.6633.peg.1848) or fig|287.6633.peg.1247 or fig|287.6633.peg.2107

20. methionyl aminopeptidase
   H2O + H+ + met-L-ala-L <-> L-Alanine + L-Methionine  (cytosol_0)
   Genes: (fig|287.6633.peg.1848 or fig|287.6633.peg.1429 or fig|287.6633.peg.2545) or fig|287.6633.peg.1247 or fig|287.6633.peg.2107

21. aminopeptidase, EC 3.4.13.18
   H2O + Gly-Met <-> Glycine + L-Methionine  (cytosol_0)
   Genes: (fig|287.6633.peg.1848 or fig|287.6633.peg.2545 or fig|287.6633.peg.1429) or fig|287.6633.peg.1247 or fig|287.6633.peg.2107

22. Gly-Leu aminopeptidase, EC 3.4.11.2
   H2O + Gly-Leu <-> Glycine + L-Leucine  (cytosol_0)
   Genes: (fig|287.6633.peg.1848 or fig|287.6633.peg.2545 or fig|287.6633.peg.1429) or fig|287.6633.peg.1247 or fig|287.6633.peg.2107

23. Glycodeoxycholate amidohydrolase, EC 3.5.1.24
   H2O + Glycodeoxycholate <-> Glycine + Deoxycholate  (cytosol_0)
   Genes: fig|287.6633.peg.6427 or fig|287.6633.peg.6480 or fig|287.6633.peg.5769 or fig|287.6633.peg.4823

24. methionyl aminopeptidase
   H2O + gly-asn-L <-> Glycine + L-Asparagine  (cytosol_0)
   Genes: (fig|287.6633.peg.1848 or fig|287.6633.peg.2545 or fig|287.6633.peg.1429) or fig|287.6633.peg.1247 or fig|287.6633.peg.2107

25. Taurodeoxycholate amidohydrolase, EC 3.5.1.24
   H2O + Taurodeoxycholate <-> Taurine + Deoxycholate  (cytosol_0)
   Genes: fig|287.6633.peg.5769 or fig|287.6633.peg.4823 or fig|287.6633.peg.6427 or fig|287.6633.peg.6480

26. N(alpha)-Benzyloxycarbonyl-L-leucine urethanehydrolase, EC 3.5.1.64
   H2O + H+ + N(alpha)-Benzyloxycarbonyl-L-leucine <-> CO2 + L-Leucine + Phenylcarbinol  (cytosol_0)
   Genes: fig|287.6633.peg.5921

27. L-Histidinol:NAD+ oxidoreductase, EC 1.1.1.23
   H2O + 2 NAD + L-Histidinol <-> 2 NADH + 3 H+ + L-Histidine  (cytosol_0)
   Genes: fig|287.6633.peg.5128

28. L-Glutamine:D-glutamyl-peptide 5-glutamyltransferase, EC 2.3.2.1
   L-Glutamine + D-Glutamyl-peptide <-> NH3 + 5-L-Glutamyl-D-glutamyl-peptide  (cytosol_0)
   Genes: fig|287.6633.peg.2331

29. thiazole phosphate synthesis
   ATP + L-Tyrosine + L-Cysteine + 1-deoxy-D-xylulose5-phosphate -> H2O + CO2 + PPi + AMP + L-Alanine + 2 H+ + 4-Methyl-5--2-phosphoethyl-thiazole + 4-Hydroxy-benzylalcohol  (cytosol_0)
   Genes: fig|287.6633.peg.402 and unknown genes and (fig|287.6633.peg.2242 or fig|287.6633.peg.3490) and unknown genes

30. L phenylalanine tetrahydrobiopterin oxygen oxidoreductase4 hydroxylating, EC 1.14.16.1
   O2 + L-Phenylalanine + Tetrahydrobiopterin -> L-Tyrosine + 4a-Hydroxytetrahydrobiopterin  (cytosol_0)
   Genes: fig|287.6633.peg.4755

31. 4a-hydroxytetrahydrobiopterin hydro-lyase, EC 4.2.1.96
   4a-Hydroxytetrahydrobiopterin <-> H2O + Dihydrobiopterin  (cytosol_0)
   Genes: fig|287.6633.peg.4756

32. Acyl-CoA hydrolase, EC 3.1.2.18, 3.1.2.19, 3.1.2.20
   H2O + Acyl-CoA <-> CoA + Carboxylic acid + 2 H+  (cytosol_0)
   Genes: fig|287.6633.peg.6461 or fig|287.6633.peg.1344 or fig|287.6633.peg.2694

33. rxn07056, EC 3.5.1.1, 3.5.1.12, 3.5.1.19
   H2O + Amide <-> NH3 + Carboxylic acid  (cytosol_0)
   Genes: fig|287.6633.peg.1552 or fig|287.6633.peg.312

34. Methylenediurea aminohydrolase, EC 3.5.3.21
   2 H2O + 2 H+ + Methylenediurea <-> CO2 + 2 NH3 + N-(Hydroxymethyl)urea  (cytosol_0)
   Genes: fig|287.6633.peg.4081

35. N-(Aminomethyl)urea aminohydrolase, EC 3.5.3.21
   H2O + N-(Aminomethyl)urea <-> NH3 + N-(Hydroxymethyl)urea  (cytosol_0)
   Genes: fig|287.6633.peg.4081

36. FACOAL160(ISO), EC 6.2.1.3
   ATP + CoA + fa6 -> PPi + AMP + fa6coa  (cytosol_0)
   Genes: fig|287.6633.peg.1877 or fig|287.6633.peg.3972 or fig|287.6633.peg.1878 or fig|287.6633.peg.1216

37. isohexadecanoyl-1-acylglycerol-3-phosphate O-acyltransferase, EC 2.3.1.51
   fa6coa + 1-isohexadecanoyl-sn-glycerol 3-phosphate -> CoA + H+ + 1,2-diisohexadecanoyl-sn-glycerol 3-phosphate  (cytosol_0)
   Genes: fig|287.6633.peg.379

38. isohexadecanoyl-phosphatidate cytidylyltransferase, EC 2.7.7.41
   CTP + 1,2-diisohexadecanoyl-sn-glycerol 3-phosphate <-> PPi + H+ + CDP-1,2-diisohexadecanoylglycerol  (cytosol_0)
   Genes: fig|287.6633.peg.2859 or fig|287.6633.peg.1435

39. isohexadecanoyl-CDPdiacylglycerol-serine O-phosphatidyltransferase, EC 2.7.8.8
   L-Serine + CDP-1,2-diisohexadecanoylglycerol -> CMP + 2 H+ + Diisohexadecanoylphosphatidylserine  (cytosol_0)
   Genes: fig|287.6633.peg.5502

40. isohexadecanoyl-phosphatidylserine decarboxylase, EC 4.1.1.65
   2 H+ + Diisohexadecanoylphosphatidylserine <-> CO2 + Diisohexadecanoylphosphatidylethanolamine  (cytosol_0)
   Genes: fig|287.6633.peg.5780 or fig|287.6633.peg.5779

41. isohexadecanoyl-CDPdiacylglycerol:sn-glycerol-3-phosphate 3-phosphatidyltransferase, EC 2.7.8.5
   Glycerol-3-phosphate + CDP-1,2-diisohexadecanoylglycerol <-> CMP + Diisohexadecanoylphosphatidylglycerophosphate  (cytosol_0)
   Genes: fig|287.6633.peg.2808

42. isohexadecanoyl-Phosphatidylglycerophosphate phosphohydrolase, EC 3.1.3.27
   H2O + Diisohexadecanoylphosphatidylglycerophosphate -> Phosphate + H+ + Diisohexadecanoylphosphatidylglycerol  (cytosol_0)
   Genes: fig|287.6633.peg.1014

43. isohexadecanoyl-Diacylglycerol kinase, EC 2.7.1.107
   ATP + 1,2-Diisohexadecanoyl-sn-glycerol <-> ADP + 1,2-diisohexadecanoyl-sn-glycerol 3-phosphate  (cytosol_0)
   Genes: fig|287.6633.peg.1547

44. isohexadecanoyl-glycerol-3-phosphate O-acyltransferase, EC 2.3.1.15
   Glycerol-3-phosphate + fa6coa -> CoA + 1-isohexadecanoyl-sn-glycerol 3-phosphate  (cytosol_0)
   Genes: fig|287.6633.peg.1413

45. 14-methyl-pentadecanoyl-ACP:[acyl-carrier-protein] transferase, EC 2.3.1.0
   CoA + 2 H+ + 14-methyl-pentadecanoyl-ACP <-> fa6coa + ACP  (cytosol_0)
   Genes: fig|287.6633.peg.2232 or fig|287.6633.peg.226

46. Acyl carrier protein acetyltransferase
   CoA + Myristoyl-ACP <-> Myristoyl-CoA + ACP  (cytosol_0)
   Genes: fig|287.6633.peg.226 or fig|287.6633.peg.2232

47. myristoyl-glycerol-3-phosphate O-acyltransferase, EC 2.3.1.15
   Glycerol-3-phosphate + Myristoyl-CoA -> CoA + 1-tetradecanoyl-sn-glycerol 3-phosphate  (cytosol_0)
   Genes: fig|287.6633.peg.1413

48. 1-tetradecanoyl-sn-glycerol 3-phosphate O-acyltransferase (n-C14:0), EC 2.3.1.51
   H+ + Myristoyl-ACP + 1-tetradecanoyl-sn-glycerol 3-phosphate -> ACP + 1,2-ditetradecanoyl-sn-glycerol 3-phosphate  (cytosol_0)
   Genes: fig|287.6633.peg.379

49. stearyl-ACP:[acyl-carrier-protein] transferase, EC 2.3.1.3
   CoA + H+ + Octodecanoyl-ACP <-> strcoa + ACP  (cytosol_0)
   Genes: fig|287.6633.peg.226 or fig|287.6633.peg.2232

50. stearoyl-1-acylglycerol-3-phosphate O-acyltransferase, EC 2.3.1.51
   H+ + strcoa + 1-octadecanoyl-sn-glycerol 3-phosphate -> CoA + 1,2-dioctadecanoyl-sn-glycerol 3-phosphate  (cytosol_0)
   Genes: fig|287.6633.peg.379

51. CDP-diacylglycerol synthetase (n-C18:0), EC 2.7.7.41
   CTP + 1,2-dioctadecanoyl-sn-glycerol 3-phosphate <-> PPi + H+ + CDP-1,2-dioctadecanoylglycerol  (cytosol_0)
   Genes: fig|287.6633.peg.1435 or fig|287.6633.peg.2859

52. Phosphatidylserine syntase (n-C18:0), EC 2.7.8.8
   L-Serine + CDP-1,2-dioctadecanoylglycerol -> CMP + 2 H+ + phosphatidylserine dioctadecanoyl  (cytosol_0)
   Genes: fig|287.6633.peg.5502

53. Phosphatidylserine decarboxylase (n-C18:0), EC 4.1.1.65
   2 H+ + phosphatidylserine dioctadecanoyl <-> CO2 + phosphatidylethanolamine dioctadecanoyl  (cytosol_0)
   Genes: fig|287.6633.peg.5779 or fig|287.6633.peg.5780

54. Phosphatidylglycerol synthase (n-C18:0), EC 2.7.8.5
   Glycerol-3-phosphate + CDP-1,2-dioctadecanoylglycerol <-> CMP + Phosphatidylglycerophosphate dioctadecanoyl  (cytosol_0)
   Genes: fig|287.6633.peg.2808

55. phosphatidylglycerol phosphate phosphatase (n-C18:0), EC 3.1.3.27
   H2O + Phosphatidylglycerophosphate dioctadecanoyl -> Phosphate + H+ + Phosphatidylglycerol dioctadecanoyl  (cytosol_0)
   Genes: fig|287.6633.peg.1014

56. stearoyl-cardiolipin synthase
   2 Phosphatidylglycerol dioctadecanoyl -> Glycerol + Stearoylcardiolipin (B. subtilis)  (cytosol_0)
   Genes: unknown gene

57. diacylglycerol kinase (n-C18:0), EC 2.7.1.107
   ATP + 1,2-Diacyl-sn-glycerol dioctadecanoyl <-> ADP + 1,2-dioctadecanoyl-sn-glycerol 3-phosphate  (cytosol_0)
   Genes: fig|287.6633.peg.1547

58. 13-methyl-tetra-decanoyl-ACP:[acyl-carrier-protein] transferase, EC 2.3.1.0
   CoA + 2 H+ + 13-methyl-tetra-decanoyl-ACP <-> fa3coa + ACP  (cytosol_0)
   Genes: fig|287.6633.peg.226 or fig|287.6633.peg.2232

59. isopentadecanoyl-glycerol-3-phosphate O-acyltransferase, EC 2.3.1.15
   Glycerol-3-phosphate + fa3coa -> CoA + 1-isopentadecanoyl-sn-glycerol 3-phosphate  (cytosol_0)
   Genes: fig|287.6633.peg.1413

60. isopentadecanoyl-1-acylglycerol-3-phosphate O-acyltransferase, EC 2.3.1.51
   fa3coa + 1-isopentadecanoyl-sn-glycerol 3-phosphate -> CoA + H+ + 1,2-diisopentadecanoyl-sn-glycerol 3-phosphate  (cytosol_0)
   Genes: fig|287.6633.peg.379

61. isopentadecanoyl-Diacylglycerol kinase, EC 2.7.1.107
   ATP + 1,2-Diisopentadecanoyl-sn-glycerol <-> ADP + 1,2-diisopentadecanoyl-sn-glycerol 3-phosphate  (cytosol_0)
   Genes: fig|287.6633.peg.1547

62. isopentadecanoyl-phosphatidate cytidylyltransferase, EC 2.7.7.41
   CTP + 1,2-diisopentadecanoyl-sn-glycerol 3-phosphate <-> PPi + H+ + CDP-1,2-diisopentadecanoylglycerol  (cytosol_0)
   Genes: fig|287.6633.peg.1435 or fig|287.6633.peg.2859

63. isopentadecanoyl-CDPdiacylglycerol:sn-glycerol-3-phosphate 3-phosphatidyltransferase, EC 2.7.8.5
   Glycerol-3-phosphate + CDP-1,2-diisopentadecanoylglycerol <-> CMP + Diisopentadecanoylphosphatidylglycerophosphate  (cytosol_0)
   Genes: fig|287.6633.peg.2808

64. isopentadecanoyl-Phosphatidylglycerophosphate phosphohydrolase, EC 3.1.3.27
   H2O + Diisopentadecanoylphosphatidylglycerophosphate -> Phosphate + H+ + Diisopentadecanoylphosphatidylglycerol  (cytosol_0)
   Genes: fig|287.6633.peg.1014

65. isopentadecanoyl-CDPdiacylglycerol-serine O-phosphatidyltransferase, EC 2.7.8.8
   L-Serine + CDP-1,2-diisopentadecanoylglycerol -> CMP + 2 H+ + Diisopentadecanoylphosphatidylserine  (cytosol_0)
   Genes: fig|287.6633.peg.5502

66. isopentadecanoyl-phosphatidylserine decarboxylase, EC 4.1.1.65
   2 H+ + Diisopentadecanoylphosphatidylserine <-> CO2 + Diisopentadecanoylphosphatidylethanolamine  (cytosol_0)
   Genes: fig|287.6633.peg.5780 or fig|287.6633.peg.5779

67. 2-methylbutanoyl-CoA:[acyl-carrier-protein] transferase, EC 2.3.1.0
   2-Methylbutyryl-CoA + ACP <-> CoA + H+ + 2-methylbutyryl-ACP  (cytosol_0)
   Genes: fig|287.6633.peg.2232 or fig|287.6633.peg.226

68. 4-methyl-3-oxo-hexanoyl-ACP:malonyl-[acyl-carrier-protein] C-acyltransferase (decarboxylating), EC 2.3.1.0
   Malonyl-acyl-carrierprotein- + 2-methylbutyryl-ACP -> CO2 + ACP + 4-methyl-3-oxo-hexanoyl-ACP  (cytosol_0)
   Genes: (fig|287.6633.peg.4220 or fig|287.6633.peg.2235) and fig|287.6633.peg.1838

69. 2-methylpropionyl-CoA:[acyl-carrier-protein] transferase, EC 2.3.1.0
   Isobutyryl-CoA + ACP <-> CoA + H+ + isobutyryl-ACP  (cytosol_0)
   Genes: fig|287.6633.peg.226 or fig|287.6633.peg.2232

70. 2-methylpropionyl-ACP:malonyl-[acyl-carrier-protein] C-acyltransferase (decarboxylating), EC 2.3.1.0
   Malonyl-acyl-carrierprotein- + isobutyryl-ACP -> CO2 + ACP + 4-methyl-3-oxo-pentanoyl-ACP  (cytosol_0)
   Genes: (fig|287.6633.peg.2235 or fig|287.6633.peg.4220) and fig|287.6633.peg.1838

71. 14-methyl-hexa-decanoyl-ACP:[acyl-carrier-protein] transferase, EC 2.3.1.0
   CoA + 2 H+ + 14-methyl-hexa-decanoyl-ACP <-> fa12coa + ACP  (cytosol_0)
   Genes: fig|287.6633.peg.226 or fig|287.6633.peg.2232

72. anteisoheptadecanoyl-1-acylglycerol-3-phosphate O-acyltransferase, EC 2.3.1.51
   fa12coa + 1-anteisoheptadecanoyl-sn-glycerol 3-phosphate -> CoA + H+ + 1,2-dianteisoheptadecanoyl-sn-glycerol 3-phosphate  (cytosol_0)
   Genes: fig|287.6633.peg.379

73. anteisoheptadecanoyl-Diacylglycerol kinase, EC 2.7.1.107
   ATP + 1,2-Dianteisoheptadecanoyl-sn-glycerol <-> ADP + 1,2-dianteisoheptadecanoyl-sn-glycerol 3-phosphate  (cytosol_0)
   Genes: fig|287.6633.peg.1547

74. anteisoheptadecanoyl-phosphatidate cytidylyltransferase, EC 2.7.7.41
   CTP + 1,2-dianteisoheptadecanoyl-sn-glycerol 3-phosphate <-> PPi + H+ + CDP-1,2-dianteisoheptadecanoylglycerol  (cytosol_0)
   Genes: fig|287.6633.peg.1435 or fig|287.6633.peg.2859

75. anteisoheptadecanoyl-CDPdiacylglycerol-serine O-phosphatidyltransferase, EC 2.7.8.8
   L-Serine + CDP-1,2-dianteisoheptadecanoylglycerol -> CMP + 2 H+ + Dianteisoheptadecanoylphosphatidylserine  (cytosol_0)
   Genes: fig|287.6633.peg.5502

76. anteisoheptadecanoyl-phosphatidylserine decarboxylase, EC 4.1.1.65
   2 H+ + Dianteisoheptadecanoylphosphatidylserine <-> CO2 + Dianteisoheptadecanoylphosphatidylethanolamine  (cytosol_0)
   Genes: fig|287.6633.peg.5780 or fig|287.6633.peg.5779

77. anteisoheptadecanoyl-CDPdiacylglycerol:sn-glycerol-3-phosphate 3-phosphatidyltransferase, EC 2.7.8.5
   Glycerol-3-phosphate + CDP-1,2-dianteisoheptadecanoylglycerol <-> CMP + Dianteisoheptadecanoylphosphatidylglycerophosphate  (cytosol_0)
   Genes: fig|287.6633.peg.2808

78. anteisoheptadecanoyl-Phosphatidylglycerophosphate phosphohydrolase, EC 3.1.3.27
   H2O + Dianteisoheptadecanoylphosphatidylglycerophosphate -> Phosphate + H+ + Dianteisoheptadecanoylphosphatidylglycerol  (cytosol_0)
   Genes: fig|287.6633.peg.1014

79. anteisoheptadecanoyl-cardiolipin synthase
   2 Dianteisoheptadecanoylphosphatidylglycerol -> Anteisoheptadecanoylcardiolipin (B. subtilis) + Glycerol  (cytosol_0)
   Genes: unknown gene

80. anteisoheptadecanoyl-glycerol-3-phosphate O-acyltransferase, EC 2.3.1.15
   Glycerol-3-phosphate + fa12coa -> CoA + 1-anteisoheptadecanoyl-sn-glycerol 3-phosphate  (cytosol_0)
   Genes: fig|287.6633.peg.1413

81. 12-methyl-tetra-decanoyl-ACP:[acyl-carrier-protein] transferase, EC 2.3.1.0
   CoA + 2 H+ + 12-methyl-tetra-decanoyl-ACP <-> fa4coa + ACP  (cytosol_0)
   Genes: fig|287.6633.peg.2232 or fig|287.6633.peg.226

82. anteisopentadecanoyl-glycerol-3-phosphate O-acyltransferase, EC 2.3.1.15
   Glycerol-3-phosphate + fa4coa -> CoA + 1-anteisopentadecanoyl-sn-glycerol 3-phosphate  (cytosol_0)
   Genes: fig|287.6633.peg.1413

83. anteisopentadecanoyl-1-acylglycerol-3-phosphate O-acyltransferase, EC 2.3.1.51
   fa4coa + 1-anteisopentadecanoyl-sn-glycerol 3-phosphate -> CoA + H+ + 1,2-dianteisopentadecanoyl-sn-glycerol 3-phosphate  (cytosol_0)
   Genes: fig|287.6633.peg.379

84. anteisopentadecanoyl-phosphatidate cytidylyltransferase, EC 2.7.7.41
   CTP + 1,2-dianteisopentadecanoyl-sn-glycerol 3-phosphate <-> PPi + H+ + CDP-1,2-dianteisopentadecanoylglycerol  (cytosol_0)
   Genes: fig|287.6633.peg.2859 or fig|287.6633.peg.1435

85. anteisopentadecanoyl-CDPdiacylglycerol-serine O-phosphatidyltransferase, EC 2.7.8.8
   L-Serine + CDP-1,2-dianteisopentadecanoylglycerol -> CMP + 2 H+ + Dianteisopentadecanoylphosphatidylserine  (cytosol_0)
   Genes: fig|287.6633.peg.5502

86. anteisopentadecanoyl-phosphatidylserine decarboxylase, EC 4.1.1.65
   2 H+ + Dianteisopentadecanoylphosphatidylserine <-> CO2 + Dianteisopentadecanoylphosphatidylethanolamine  (cytosol_0)
   Genes: fig|287.6633.peg.5779 or fig|287.6633.peg.5780

87. anteisopentadecanoyl-CDPdiacylglycerol:sn-glycerol-3-phosphate 3-phosphatidyltransferase, EC 2.7.8.5
   Glycerol-3-phosphate + CDP-1,2-dianteisopentadecanoylglycerol <-> CMP + Dianteisopentadecanoylphosphatidylglycerophosphate  (cytosol_0)
   Genes: fig|287.6633.peg.2808

88. anteisopentadecanoyl-Phosphatidylglycerophosphate phosphohydrolase, EC 3.1.3.27
   H2O + Dianteisopentadecanoylphosphatidylglycerophosphate -> Phosphate + H+ + Dianteisopentadecanoylphosphatidylglycerol  (cytosol_0)
   Genes: fig|287.6633.peg.1014

89. anteisopentadecanoyl-Diacylglycerol kinase, EC 2.7.1.107
   ATP + 1,2-Dianteisopentadecanoyl-sn-glycerol <-> ADP + 1,2-dianteisopentadecanoyl-sn-glycerol 3-phosphate  (cytosol_0)
   Genes: fig|287.6633.peg.1547

90. 12-methyl-tridecanoyl-ACP:[acyl-carrier-protein] transferase, EC 2.3.1.0
   CoA + 2 H+ + 12-methyl-tridecanoyl-ACP <-> fa1coa + ACP  (cytosol_0)
   Genes: fig|287.6633.peg.226 or fig|287.6633.peg.2232

91. isotetradecanoyl-1-acylglycerol-3-phosphate O-acyltransferase, EC 2.3.1.51
   fa1coa + 1-isotetradecanoyl-sn-glycerol 3-phosphate -> CoA + H+ + 1,2-diisotetradecanoyl-sn-glycerol 3-phosphate  (cytosol_0)
   Genes: fig|287.6633.peg.379

92. isotetradecanoyl-phosphatidate cytidylyltransferase, EC 2.7.7.41
   CTP + 1,2-diisotetradecanoyl-sn-glycerol 3-phosphate <-> PPi + H+ + CDP-1,2-diisotetradecanoylglycerol  (cytosol_0)
   Genes: fig|287.6633.peg.2859 or fig|287.6633.peg.1435

93. isotetradecanoyl-CDPdiacylglycerol-serine O-phosphatidyltransferase, EC 2.7.8.8
   L-Serine + CDP-1,2-diisotetradecanoylglycerol -> CMP + 2 H+ + Diisotetradecanoylphosphatidylserine  (cytosol_0)
   Genes: fig|287.6633.peg.5502

94. isotetradecanoyl-phosphatidylserine decarboxylase, EC 4.1.1.65
   2 H+ + Diisotetradecanoylphosphatidylserine <-> CO2 + Diisotetradecanoylphosphatidylethanolamine  (cytosol_0)
   Genes: fig|287.6633.peg.5780 or fig|287.6633.peg.5779

95. isotetradecanoyl-CDPdiacylglycerol:sn-glycerol-3-phosphate 3-phosphatidyltransferase, EC 2.7.8.5
   Glycerol-3-phosphate + CDP-1,2-diisotetradecanoylglycerol <-> CMP + Diisotetradecanoylphosphatidylglycerophosphate  (cytosol_0)
   Genes: fig|287.6633.peg.2808

96. isotetradecanoyl-Phosphatidylglycerophosphate phosphohydrolase, EC 3.1.3.27
   H2O + Diisotetradecanoylphosphatidylglycerophosphate -> Phosphate + H+ + Diisotetradecanoylphosphatidylglycerol  (cytosol_0)
   Genes: fig|287.6633.peg.1014

97. isotetradecanoyl-Diacylglycerol kinase, EC 2.7.1.107
   ATP + 1,2-Diisotetradecanoyl-sn-glycerol <-> ADP + 1,2-diisotetradecanoyl-sn-glycerol 3-phosphate  (cytosol_0)
   Genes: fig|287.6633.peg.1547

98. isotetradecanoyl-glycerol-3-phosphate O-acyltransferase, EC 2.3.1.15
   Glycerol-3-phosphate + fa1coa -> CoA + 1-isotetradecanoyl-sn-glycerol 3-phosphate  (cytosol_0)
   Genes: fig|287.6633.peg.1413

99. 15-methyl-hexa-decanoyl-ACP:[acyl-carrier-protein] transferase, EC 2.3.1.0
   CoA + 2 H+ + 15-methyl-hexa-decanoyl-ACP <-> fa11coa + ACP  (cytosol_0)
   Genes: fig|287.6633.peg.2232 or fig|287.6633.peg.226

100. isoheptadecanoyl-glycerol-3-phosphate O-acyltransferase, EC 2.3.1.15
   Glycerol-3-phosphate + fa11coa -> CoA + 1-isoheptadecanoyl-sn-glycerol 3-phosphate  (cytosol_0)
   Genes: fig|287.6633.peg.1413

101. isoheptadecanoyl-1-acylglycerol-3-phosphate O-acyltransferase, EC 2.3.1.51
   fa11coa + 1-isoheptadecanoyl-sn-glycerol 3-phosphate -> CoA + H+ + 1,2-diisoheptadecanoyl-sn-glycerol 3-phosphate  (cytosol_0)
   Genes: fig|287.6633.peg.379

102. isoheptadecanoyl-Diacylglycerol kinase, EC 2.7.1.107
   ATP + 1,2-Diisoheptadecanoyl-sn-glycerol <-> ADP + 1,2-diisoheptadecanoyl-sn-glycerol 3-phosphate  (cytosol_0)
   Genes: fig|287.6633.peg.1547

103. isoheptadecanoyl-phosphatidate cytidylyltransferase, EC 2.7.7.41
   CTP + 1,2-diisoheptadecanoyl-sn-glycerol 3-phosphate <-> PPi + H+ + CDP-1,2-diisoheptadecanoylglycerol  (cytosol_0)
   Genes: fig|287.6633.peg.2859 or fig|287.6633.peg.1435

104. isoheptadecanoyl-CDPdiacylglycerol-serine O-phosphatidyltransferase, EC 2.7.8.8
   L-Serine + CDP-1,2-diisoheptadecanoylglycerol -> CMP + 2 H+ + Diisoheptadecanoylphosphatidylserine  (cytosol_0)
   Genes: fig|287.6633.peg.5502

105. isoheptadecanoyl-phosphatidylserine decarboxylase, EC 4.1.1.65
   2 H+ + Diisoheptadecanoylphosphatidylserine <-> CO2 + Diisoheptadecanoylphosphatidylethanolamine  (cytosol_0)
   Genes: fig|287.6633.peg.5780 or fig|287.6633.peg.5779

106. isoheptadecanoyl-CDPdiacylglycerol:sn-glycerol-3-phosphate 3-phosphatidyltransferase, EC 2.7.8.5
   Glycerol-3-phosphate + CDP-1,2-diisoheptadecanoylglycerol <-> CMP + Diisoheptadecanoylphosphatidylglycerophosphate  (cytosol_0)
   Genes: fig|287.6633.peg.2808

107. isoheptadecanoyl-Phosphatidylglycerophosphate phosphohydrolase, EC 3.1.3.27
   H2O + Diisoheptadecanoylphosphatidylglycerophosphate -> Phosphate + H+ + Diisoheptadecanoylphosphatidylglycerol  (cytosol_0)
   Genes: fig|287.6633.peg.1014

108. isoheptadecanoyl-cardiolipin synthase
   2 Diisoheptadecanoylphosphatidylglycerol -> Glycerol + Isoheptadecanoylcardiolipin (B. subtilis)  (cytosol_0)
   Genes: unknown gene

109. 3-methylbutanoyl-CoA:[acyl-carrier-protein] transferase, EC 2.3.1.0
   Isovaleryl-CoA + ACP <-> CoA + H+ + isovaleryl-ACP  (cytosol_0)
   Genes: fig|287.6633.peg.2232 or fig|287.6633.peg.226

110. 3-methylbutanoyl-ACP:malonyl-[acyl-carrier-protein] C-acyltransferase (decarboxylating), EC 2.3.1.0
   Malonyl-acyl-carrierprotein- + isovaleryl-ACP -> CO2 + ACP + 5-methyl-3-oxo-hexanoyl-ACP  (cytosol_0)
   Genes: fig|287.6633.peg.1838 and (fig|287.6633.peg.2235 or fig|287.6633.peg.4220)

111. fatty-acyl-ACP synthase (n-C14:0ACP), mitochondrial
   ACP + CO2 + 2 NADP + H2O + Myristoyl-ACP -> Dodecanoyl-ACP + Malonyl-acyl-carrierprotein- + 2 NADPH + 2 H+  (cytosol_0)
   Genes: unknown gene

112. 1-tetradecanoyl-sn-glycerol 3-phosphate O-acyltransferase (n-C12:0), EC 2.3.1.51
   H+ + Dodecanoyl-ACP + 1-dodecanoyl-sn-glycerol 3-phosphate -> ACP + 1,2-didodecanoyl-sn-glycerol 3-phosphate  (cytosol_0)
   Genes: fig|287.6633.peg.379

113. CDP-diacylglycerol synthetase (n-C12:0), EC 2.7.7.41
   CTP + 1,2-didodecanoyl-sn-glycerol 3-phosphate <-> PPi + H+ + CDP-1,2-didodecanoylglycerol  (cytosol_0)
   Genes: fig|287.6633.peg.2859 or fig|287.6633.peg.1435

114. Phosphatidylserine syntase (n-C12:0), EC 2.7.8.8
   L-Serine + CDP-1,2-didodecanoylglycerol -> CMP + 2 H+ + phosphatidylserine didodecanoyl  (cytosol_0)
   Genes: fig|287.6633.peg.5502

115. Phosphatidylserine decarboxylase (n-C12:0), EC 4.1.1.65
   2 H+ + phosphatidylserine didodecanoyl <-> CO2 + phosphatidylethanolamine didodecanoyl  (cytosol_0)
   Genes: fig|287.6633.peg.5779 or fig|287.6633.peg.5780

116. Phosphatidylglycerol synthase (n-C12:0), EC 2.7.8.5
   Glycerol-3-phosphate + CDP-1,2-didodecanoylglycerol <-> CMP + Phosphatidylglycerophosphate didodecanoyl  (cytosol_0)
   Genes: fig|287.6633.peg.2808

117. phosphatidylglycerol phosphate phosphatase (n-C14:0), EC 3.1.3.27
   H2O + Phosphatidylglycerophosphate didodecanoyl -> Phosphate + H+ + Phosphatidylglycerol didodecanoyl  (cytosol_0)
   Genes: fig|287.6633.peg.1014

118. diacylglycerol kinase (n-C12:0), EC 2.7.1.107
   ATP + 1,2-Diacyl-sn-glycerol didodecanoyl <-> ADP + 1,2-didodecanoyl-sn-glycerol 3-phosphate  (cytosol_0)
   Genes: fig|287.6633.peg.1547

119. glycerol-3-phosphate acyltransferase (C12:0), EC 2.3.1.15
   Glycerol-3-phosphate + Dodecanoyl-ACP -> ACP + 1-dodecanoyl-sn-glycerol 3-phosphate  (cytosol_0)
   Genes: fig|287.6633.peg.1413

120. Lysophospholipase L1 (2-acylglycerophosphotidate, n-C12:0) (periplasm), EC 3.1.1.5
   H2O + 1-dodecanoyl-sn-glycerol 3-phosphate <-> H+ + Glycerol-3-phosphate + ddca  (cytosol_0)
   Genes: fig|287.6633.peg.328 or fig|287.6633.peg.1875

121. Lysophospholipase L2 (2-acylglycerophosphotidate, n-C12:0), EC 3.1.1.5
   H2O + 2-dodecanoyl-sn-glycerol 3-phosphate <-> 2 H+ + Glycerol-3-phosphate + ddca  (cytosol_0)
   Genes: fig|287.6633.peg.1875 or fig|287.6633.peg.328

122. Lysophospholipase L2 (2-acylglycerophosphotidate, n-C18:1), EC 3.1.1.5
   H2O + 2-octadec-11-enoyl-sn-glycerol 3-phosphate <-> 2 H+ + Glycerol-3-phosphate + octadecenoate  (cytosol_0)
   Genes: fig|287.6633.peg.1875 or fig|287.6633.peg.328

123. Lysophospholipase L1 (2-acylglycerophosphotidate, n-C18:1) (periplasm), EC 3.1.1.5
   H2O + 1-octadec-11-enoyl-sn-glycerol 3-phosphate <-> 2 H+ + Glycerol-3-phosphate + octadecenoate  (cytosol_0)
   Genes: fig|287.6633.peg.328 or fig|287.6633.peg.1875

124. Lysophospholipase L1 (2-acylglycerophosphotidate, n-C16:0) (periplasm), EC 3.1.1.5
   H2O + 1-hexadecanoyl-sn-glycerol 3-phosphate <-> 2 H+ + Glycerol-3-phosphate + Palmitate  (cytosol_0)
   Genes: fig|287.6633.peg.328 or fig|287.6633.peg.1875

125. glycerol-3-phosphate acyltransferase (C18:0), EC 2.3.1.15
   H+ + Glycerol-3-phosphate + Octadecanoyl-ACP -> ACP + 1-octadecanoyl-sn-glycerol 3-phosphate  (cytosol_0)
   Genes: fig|287.6633.peg.1413

126. Lysophospholipase L1 (2-acylglycerophosphotidate, n-C18:0) (periplasm), EC 3.1.1.5
   H2O + 1-octadecanoyl-sn-glycerol 3-phosphate <-> H+ + Glycerol-3-phosphate + ocdca  (cytosol_0)
   Genes: fig|287.6633.peg.328 or fig|287.6633.peg.1875

127. Phosphatidylglycerol synthase (n-C16:0), EC 2.7.8.5
   Glycerol-3-phosphate + CDP-1,2-dihexadecanoylglycerol <-> CMP + Phosphatidylglycerophosphate dihexadecanoyl  (cytosol_0)
   Genes: fig|287.6633.peg.2808

128. phosphatidylglycerol phosphate phosphatase (n-C16:0), EC 3.1.3.27
   H2O + Phosphatidylglycerophosphate dihexadecanoyl -> Phosphate + H+ + Phosphatidylglycerol dihexadecanoyl  (cytosol_0)
   Genes: fig|287.6633.peg.1014

129. Phosphatidylglycerol synthase (n-C18:1), EC 2.7.8.5
   Glycerol-3-phosphate + CDP-1,2-dioctadec-11-enoylglycerol <-> CMP + Phosphatidylglycerophosphate dioctadec-11-enoyl  (cytosol_0)
   Genes: fig|287.6633.peg.2808

130. phosphatidylglycerol phosphate phosphatase (n-C18:1), EC 3.1.3.27
   H2O + Phosphatidylglycerophosphate dioctadec-11-enoyl -> Phosphate + H+ + Phosphatidylglycerol dioctadec-11-enoyl  (cytosol_0)
   Genes: fig|287.6633.peg.1014

131. Lysophospholipase L2 (2-acylglycerophosphotidate, n-C18:0), EC 3.1.1.5
   H2O + 2-octadecanoyl-sn-glycerol 3-phosphate <-> 2 H+ + Glycerol-3-phosphate + ocdca  (cytosol_0)
   Genes: fig|287.6633.peg.1875 or fig|287.6633.peg.328

132. sn-glycerol 3-phosphate:ubiquinone oxidoreductase, EC 1.1.5.3
   Glycerol-3-phosphate + Q <-> Glycerone-phosphate + QH2  (cytosol_0)
   Genes: fig|287.6633.peg.5818

133. sn-glycerol 3-phosphate:quinone oxidoreductase, EC 1.1.5.3
   Glycerol-3-phosphate + Chinone <-> Glycerone-phosphate + Quinol  (cytosol_0)
   Genes: fig|287.6633.peg.5818

134. Glycerone phosphate phosphohydrolase (alkaline optimum), EC 3.1.3.1, 3.1.3.2
   H2O + Glycerone-phosphate -> Phosphate + Glycerone  (cytosol_0)
   Genes: fig|287.6633.peg.1882

135. Lysophospholipase L2 (2-acylglycerophosphotidate, n-C16:1), EC 3.1.1.5
   H2O + 2-hexadec-9-enoyl-sn-glycerol 3-phosphate <-> 2 H+ + Glycerol-3-phosphate + hexadecenoate  (cytosol_0)
   Genes: fig|287.6633.peg.1875 or fig|287.6633.peg.328

136. glycerol-3-phosphate dehydrogenase (menaquinone-8), EC 1.1.99.5
   Glycerol-3-phosphate + Menaquinone 8 -> Glycerone-phosphate + Menaquinol 8  (cytosol_0)
   Genes: fig|287.6633.peg.2170 or fig|287.6633.peg.1568